Capsella_grandiflora_SEED_model (dengxiao01/model_contorl): Valine, leucine and isoleucine degradation
Organism: Capsella grandiflora
9 reactions and 5 genes.
The model file names no subsystems; reactions are grouped by the subsystem or pathway that their identifiers have in BiGG, VMH, KEGG or MetaCyc, so a group may be only a fragment of its pathway.

reaction | equation | compartment | EC | gene rule | PMID
Isoleucine transaminase | 2-Oxoglutarate + L-Isoleucine <=> L-Glutamate + 3MOP | cytosol_0 | 2.6.1.42 | Cagra.0860s0027.1 or Cagra.0860s0028.1 or Cagra.4395s0195.1 or Cagra.1838s0013.1 or Cagra.4395s0197.1 | -
branched chain amino acid transaminase | 2-Oxoglutarate + L-Leucine <=> L-Glutamate + 4MOP | cytosol_0 | 2.6.1.42, 2.6.1.6, 2.6.1.67 | Cagra.0860s0027.1 or Cagra.0860s0028.1 or Cagra.4395s0195.1 or Cagra.1838s0013.1 or Cagra.4395s0197.1 | -
Valine transaminase | 2-Oxoglutarate + L-Valine <=> L-Glutamate + 3-Methyl-2-oxobutanoate | cytosol_0 | 2.6.1.42, 2.6.1.6 | Cagra.0860s0027.1 or Cagra.0860s0028.1 or Cagra.4395s0195.1 or Cagra.1838s0013.1 or Cagra.4395s0197.1 | -
Isoleucine transaminase d0 | 2-Oxoglutarate + L-Isoleucine <=> L-Glutamate + 3MOP | stroma_0 | 2.6.1.42 | Cagra.0860s0027.1 or Cagra.0860s0028.1 or Cagra.4395s0195.1 or Cagra.1838s0013.1 or Cagra.4395s0197.1 | -
branched chain amino acid transaminase d0 | 2-Oxoglutarate + L-Leucine <=> L-Glutamate + 4MOP | stroma_0 | 2.6.1.42, 2.6.1.6, 2.6.1.67 | Cagra.0860s0027.1 or Cagra.0860s0028.1 or Cagra.4395s0195.1 or Cagra.1838s0013.1 or Cagra.4395s0197.1 | -
Valine transaminase d0 | 2-Oxoglutarate + L-Valine <=> L-Glutamate + 3-Methyl-2-oxobutanoate | stroma_0 | 2.6.1.42, 2.6.1.6 | Cagra.0860s0027.1 or Cagra.0860s0028.1 or Cagra.4395s0195.1 or Cagra.1838s0013.1 or Cagra.4395s0197.1 | -
Isoleucine transaminase m0 | 2-Oxoglutarate + L-Isoleucine <=> L-Glutamate + 3MOP | mitochondria_0 | 2.6.1.42 | Cagra.0860s0027.1 or Cagra.0860s0028.1 or Cagra.4395s0195.1 or Cagra.1838s0013.1 or Cagra.4395s0197.1 | -
branched chain amino acid transaminase m0 | 2-Oxoglutarate + L-Leucine <=> L-Glutamate + 4MOP | mitochondria_0 | 2.6.1.42, 2.6.1.6, 2.6.1.67 | Cagra.0860s0027.1 or Cagra.0860s0028.1 or Cagra.4395s0195.1 or Cagra.1838s0013.1 or Cagra.4395s0197.1 | -
Valine transaminase m0 | 2-Oxoglutarate + L-Valine <=> L-Glutamate + 3-Methyl-2-oxobutanoate | mitochondria_0 | 2.6.1.42, 2.6.1.6 | Cagra.0860s0027.1 or Cagra.0860s0028.1 or Cagra.4395s0195.1 or Cagra.1838s0013.1 or Cagra.4395s0197.1 | -